A KEGG organism pathway
Organism: Mesorhizobium sp. PAMC28654 (Prokaryotes > Bacteria > Alphaproteobacteria > Mesorhizobium)
Derived from the reference map by orthology, which does not show that the pathway is active here.
Only part of this genome's gene assignments is listed here.

Reactions
* O-Phospho-4-hydroxy-L-threonine => 2-Amino-3-oxo-4-phosphonooxybutyrate. O-Phospho-4-hydroxy-L-threonine + NAD+ <=> 2-Amino-3-oxo-4-phosphonooxybutyrate + NADH + H+ (R05681, EC 1.1.1.262). Catalysed by 4-hydroxythreonine-4-phosphate dehydrogenase: pdxA (LGH82_09410).
* 2-Amino-3-oxo-4-phosphonooxybutyrate => 3-Amino-2-oxopropyl phosphate. 2-Amino-3-oxo-4-phosphonooxybutyrate <=> 3-Amino-2-oxopropyl phosphate + CO2 (R07406, EC 1.1.1.262). Catalysed by 4-hydroxythreonine-4-phosphate dehydrogenase: pdxA.
* Pyridoxine phosphate => Pyridoxal phosphate. Pyridoxine phosphate + Oxygen <=> Hydrogen peroxide + Pyridoxal phosphate (R00278, EC 1.4.3.5). Catalysed by pyridoxamine 5'-phosphate oxidase: pdxH (LGH82_11115).
* O-Phospho-4-hydroxy-L-threonine => 4-Hydroxy-L-threonine. O-Phospho-4-hydroxy-L-threonine + H2O <=> 4-Hydroxy-L-threonine + Orthophosphate (R05086, EC 4.2.3.1). Catalysed by threonine synthase: thrC (LGH82_10780).
* Pyridoxal => Pyridoxal phosphate. ATP + Pyridoxal <=> ADP + Pyridoxal phosphate (R00174, EC 2.7.1.35). Catalysed by pyridoxine kinase: pdxY (LGH82_21510).
* Pyridoxine <=> Pyridoxal. Pyridoxine + Oxygen <=> Pyridoxal + Hydrogen peroxide (R01711, EC 1.4.3.5). Catalysed by pyridoxamine 5'-phosphate oxidase: pdxH.
* Pyridoxine => Pyridoxine phosphate. ATP + Pyridoxine <=> ADP + Pyridoxine phosphate (R01909, EC 2.7.1.35). Catalysed by pyridoxine kinase: pdxY.
* Pyridoxamine phosphate => Pyridoxal phosphate. Pyridoxamine phosphate + H2O + Oxygen <=> Pyridoxal phosphate + Ammonia + Hydrogen peroxide (R00277, EC 1.4.3.5). Catalysed by pyridoxamine 5'-phosphate oxidase: pdxH.
* Pyridoxamine <=> Pyridoxal. Pyridoxamine + H2O + Oxygen <=> Pyridoxal + Ammonia + Hydrogen peroxide (R01710, EC 1.4.3.5). Catalysed by pyridoxamine 5'-phosphate oxidase: pdxH.
* Pyridoxamine => Pyridoxamine phosphate. ATP + Pyridoxamine <=> ADP + Pyridoxamine phosphate (R02493, EC 2.7.1.35). Catalysed by pyridoxine kinase: pdxY.

This pathway is Vitamin B6 metabolism - Mesorhizobium sp. PAMC28654.
KEGG pathway mesi00750
Class: Metabolism > Metabolism of cofactors and vitamins
